# Lipoic acid metabolism - Enterobacter cloacae subsp. dissolvens SDM
KEGG pathway enl00785
Organism: Enterobacter cloacae subsp. dissolvens SDM (Prokaryotes > Bacteria > Enterobacteria > Enterobacter)
Derived from the reference map by orthology, which does not show that the pathway is active here.
Only part of this genome's gene assignments is listed here.
Class: Metabolism > Metabolism of cofactors and vitamins

## Pyruvate oxidation, pyruvate => acetyl-CoA (module M00307, complete in this genome)
1. Pyruvate + Thiamin diphosphate => 2-(alpha-Hydroxyethyl)thiamine diphosphate. Pyruvate + Thiamin diphosphate <=> 2-(alpha-Hydroxyethyl)thiamine diphosphate + CO2 (R00014, EC 1.2.4.1). Catalysed by pyruvate dehydrogenase E1 component: aceE (A3UG_03795).
2. 2-(alpha-Hydroxyethyl)thiamine diphosphate + Enzyme N6-(lipoyl)lysine <=> [Dihydrolipoyllysine-residue acetyltransferase] S-acetyldihydrolipoyllysine + Thiamin diphosphate (R03270, EC 1.2.4.1). Catalysed by pyruvate dehydrogenase E1 component: aceE.
3. [Dihydrolipoyllysine-residue acetyltransferase] S-acetyldihydrolipoyllysine => Acetyl-CoA + Enzyme N6-(dihydrolipoyl)lysine. Acetyl-CoA + Enzyme N6-(dihydrolipoyl)lysine <=> CoA + [Dihydrolipoyllysine-residue acetyltransferase] S-acetyldihydrolipoyllysine (R02569, EC 2.3.1.12). Catalysed by pyruvate dehydrogenase E2 component (dihydrolipoyllysine-residue acetyltransferase): aceF (A3UG_03800).
  Alternative to steps 1-3: Pyruvate => Acetyl-CoA. Pyruvate + CoA + NAD+ <=> Acetyl-CoA + CO2 + NADH + H+ (R00209, EC 1.2.1.104). Catalysed by pyruvate dehydrogenase E1 component: aceE; dihydrolipoyl dehydrogenase: A3UG_03805; pyruvate dehydrogenase E2 component (dihydrolipoyllysine-residue acetyltransferase): aceF. Alternatively: 2 Reduced ferredoxin + Acetyl-CoA + CO2 + 2 H+ <=> 2 Oxidized ferredoxin + Pyruvate + CoA (R01196, EC 1.2.7.1). Catalysed by pyruvate-ferredoxin/flavodoxin oxidoreductase: A3UG_12140. Alternatively: Pyruvate + CoA + Oxidized flavodoxin <=> Acetyl-CoA + CO2 + Reduced flavodoxin (R10866, EC 1.2.8.1). Catalysed by pyruvate-ferredoxin/flavodoxin oxidoreductase: A3UG_12140.
4. Enzyme N6-(dihydrolipoyl)lysine <=> Enzyme N6-(lipoyl)lysine. Enzyme N6-(dihydrolipoyl)lysine + NAD+ <=> Enzyme N6-(lipoyl)lysine + NADH + H+ (R07618, EC 1.8.1.4). Catalysed by dihydrolipoyl dehydrogenase: A3UG_03805.

## Glycine cleavage system (module M00621, complete in this genome)
1. Glycine + Lipoylprotein <=> [Protein]-S8-aminomethyldihydrolipoyllysine + CO2 (R03425, EC 1.4.4.2). Catalysed by glycine cleavage system P protein (glycine dehydrogenase): A3UG_18655.
2. [Protein]-S8-aminomethyldihydrolipoyllysine + Tetrahydrofolate <=> Dihydrolipoylprotein + 5,10-Methylenetetrahydrofolate + Ammonia (R04125, EC 2.1.2.10). Catalysed by glycine cleavage system T protein (aminomethyltransferase): gcvT (A3UG_18665).
3. Dihydrolipoylprotein <=> Lipoylprotein. Dihydrolipoylprotein + NAD+ <=> Lipoylprotein + NADH + H+ (R03815, EC 1.8.1.4). Catalysed by dihydrolipoyl dehydrogenase: A3UG_03805.
4. From the substrate of step 2: Glycine + Tetrahydrofolate => Ammonia + 5,10-Methylenetetrahydrofolate. Glycine + Tetrahydrofolate + NAD+ <=> 5,10-Methylenetetrahydrofolate + Ammonia + CO2 + NADH + H+ (R01221, EC 1.4.1.27). Catalysed by glycine cleavage system P protein (glycine dehydrogenase): A3UG_18655; dihydrolipoyl dehydrogenase: A3UG_03805; glycine cleavage system T protein (aminomethyltransferase): gcvT; glycine cleavage system H protein: A3UG_18660.

## Further reactions
  2-Oxoglutarate + Thiamin diphosphate => 3-Carboxy-1-hydroxypropyl-ThPP. 2-Oxoglutarate + Thiamin diphosphate <=> 3-Carboxy-1-hydroxypropyl-ThPP + CO2 (R00621, EC 1.2.4.2). Catalysed by 2-oxoglutarate dehydrogenase E1 component: sucA (A3UG_06515).
  3-Carboxy-1-hydroxypropyl-ThPP + Enzyme N6-(lipoyl)lysine <=> [Dihydrolipoyllysine-residue succinyltransferase] S-succinyldihydrolipoyllysine + Thiamin diphosphate (R03316, EC 1.2.4.2). Catalysed by 2-oxoglutarate dehydrogenase E1 component: sucA.
  [Dihydrolipoyllysine-residue succinyltransferase] S-glutaryldihydrolipoyllysine => Enzyme N6-(dihydrolipoyl)lysine + Glutaryl-CoA. Glutaryl-CoA + Enzyme N6-(dihydrolipoyl)lysine <=> CoA + [Dihydrolipoyllysine-residue succinyltransferase] S-glutaryldihydrolipoyllysine (R02571, EC 2.3.1.61). Catalysed by 2-oxoglutarate dehydrogenase E2 component (dihydrolipoamide succinyltransferase): A3UG_06520.
  [Dihydrolipoyllysine-residue succinyltransferase] S-succinyldihydrolipoyllysine => Succinyl-CoA + Enzyme N6-(dihydrolipoyl)lysine. Succinyl-CoA + Enzyme N6-(dihydrolipoyl)lysine <=> CoA + [Dihydrolipoyllysine-residue succinyltransferase] S-succinyldihydrolipoyllysine (R02570, EC 2.3.1.61). Catalysed by 2-oxoglutarate dehydrogenase E2 component (dihydrolipoamide succinyltransferase): A3UG_06520.
  (R)-Lipoate => Lipoyl-AMP. ATP + (R)-Lipoate <=> Diphosphate + Lipoyl-AMP (R07770, EC 6.3.1.20). Catalysed by lipoate---protein ligase: lplA (A3UG_03255).
  Octanoic acid => [Lipoyl-carrier protein E2]-N6-octanoyl-L-lysine. ATP + Octanoic acid + Lipoyl-carrier protein E2 <=> [Lipoyl-carrier protein E2]-N6-octanoyl-L-lysine + AMP + Diphosphate (R12429, EC 6.3.1.20). Catalysed by lipoate---protein ligase: lplA.
  (R)-Lipoate => Lipoylprotein. ATP + (R)-Lipoate + Glycine cleavage system H <=> Lipoylprotein + AMP + Diphosphate (R12433, EC 6.3.1.20). Catalysed by lipoate---protein ligase: lplA.
  Dihydrolipoate => Dihydrolipoyl-AMP. ATP + Dihydrolipoate <=> Dihydrolipoyl-AMP + Diphosphate (R12434). Catalysed by lipoate---protein ligase: lplA.
  (R)-Lipoate => Enzyme N6-(lipoyl)lysine. ATP + (R)-Lipoate + Lipoyl-carrier protein E2 <=> Enzyme N6-(lipoyl)lysine + AMP + Diphosphate (R12449, EC 6.3.1.20). Catalysed by lipoate---protein ligase: lplA.

## Modules complete in this genome
  Glycine cleavage system (M00621)
  Pyruvate oxidation, pyruvate => acetyl-CoA (M00307)
